One subsystem of S82_minglc_871_04-11-2021 (andreas-wagner-uzh/community-assembly-2022), a genome-scale metabolic model of an organism or community that the file does not name: 5 reactions.
The model file names no subsystems; reactions are grouped by the subsystem or pathway that their identifiers have in BiGG, VMH, KEGG or MetaCyc, so a group may be only a fragment of its pathway.

1. 2-Amino-4-hydroxy-6-(erythro-1,2,3-trihydroxypropyl)
   3 H2O + ahdt -> 3 Phosphate + dhnpt  (cytosol)

2. 2-Amino-4-hydroxy-6-(D-erythro-1,2,3-trihydroxypropyl)-7,8-
   dhnpt -> gcald + 6-hydroxymethyl dihydropterin  (cytosol)

3. 2-Amino-4-hydroxy-6-hydroxymethyl-7,8-dihydropteridine:4-
   4abz + 6-hydroxymethyl dihydropterin -> H2O + dhpt  (cytosol)

4. Formamidopyrimidine nucleoside triphosphate 7,8-8,9-dihydrolase
   H2O + Formamidopyrimidine nucleoside triphosphate -> for + 2,5-Diaminopyrimidine nucleoside triphosphate  (cytosol)

5. NADPH:6,7-dihydropteridine oxidoreductase
   NADPH + H+ + Dihydrobiopterin <-> NADP + Tetrahydrobiopterin  (cytosol)

Subsystem: Folate biosynthesis